Heme synthesis in Escherichia coli P0299917 9
Subsystem of AGORA2 Escherichia coli P0299917 9, a genome-scale metabolic model of Escherichia coli P0299917 9, version 2.01. It holds 9 reactions and 8 genes.

1. Ferrochelatase, Cytosol
   Fe2+ + Protoporphyrin → 2 H+ + Protoheme  (cytosol)
   Genes: ECP02999179_RS05220

2. Heme O synthase, EC 2.5.1.-
   Farnesyl diphosphate + H2O + Protoheme → Heme O + Diphosphate  (cytosol)
   Genes: ECP02999179_RS04980

3. glutamate-1-semialdehyde aminotransferase, EC 5.4.3.8
   L-Glutamate 1-semialdehyde ⇌ 5-Amino-4-oxopentanoate  (cytosol)
   Genes: ECP02999179_RS03310

4. Porphobilinogen Synthase, EC 4.2.1.24
   2 5-Amino-4-oxopentanoate → 2 H2O + H+ + Porphobilinogen  (cytosol)
   Genes: ECP02999179_RS04620

5. Hydroxymethylbilane Synthase, EC 2.5.1.61, 4.3.1.8
   H2O + 4 Porphobilinogen → Hydroxymethylbilane + 4 Ammonium  (cytosol)
   Genes: ECP02999179_RS23935

6. Uroporphyrinogen-Iii Synthase, EC 4.2.1.75
   Hydroxymethylbilane → H2O + Uroporphyrinogen III  (cytosol)
   Genes: ECP02999179_RS23930

7. Uroporphyrinogen Decarboxylase (Uroporphyrinogen Iii), EC 4.1.1.37
   4 H+ + Uroporphyrinogen III → 4 CO2 + Coproporphyrinogen III  (cytosol)
   Genes: ECP02999179_RS25280

8. Coproporphyrinogen Oxidase (O2 Required), EC 1.3.3.3
   Coproporphyrinogen III + 2 H+ + O2 → 2 CO2 + 2 H2O + Protoporphyrinogen IX  (cytosol)
   Genes: ECP02999179_RS16475

9. uroporphyrinogen decarboxylase (uroporphyrinogen I), EC 4.1.1.37
   UroporphyrinogenI + 4 H+ → 4 CO2 + Coproporphyrinogen I  (cytosol)
   Genes: ECP02999179_RS25280

Genes: ECP02999179_RS16475, ECP02999179_RS05220, ECP02999179_RS03310, ECP02999179_RS04980, ECP02999179_RS23935, ECP02999179_RS04620, ECP02999179_RS23930, ECP02999179_RS25280